Reactions with no subsystem in Zea mays (part 18 of 94)
Subsystem of v1 (niazchebuet/mazie_CH), a genome-scale metabolic model of Zea mays. It holds 2256 reactions and 3193 genes.

- H2O + Orthophosphoric-Monoesters → Orthophosphate + Alcohol in the  Mesophyll cytosol. MR00106[d], encoded by LOC100382355 or LOC100382011 or LOC100382355 or LOC100191994 or LOC100382355 or LOC103625935 or LOC100382355 or LOC100217141 or LOC100382355 or LOC100216660 or LOC100382355 or LOC100193518 or LOC100382355 or LOC100272946 or LOC100382355 or LOC100191759 or LOC100382355 or LOC100285685 or LOC100382355 or LOC100217133 or LOC100382355 or LOC103641008 or LOC100382355 or LOC103641008 or LOC100382355 or LOC100216959 or LOC100382355 or LOC100285316 or LOC100382355 or AC211394.4_FGP004 or LOC100382355 or LOC100285911 or LOC100382355 or LOC100282109 or LOC100382355 or LOC103633566 or LOC100382355 or AC196779.3_FGP003 or LOC100382355 or LOC100191194 or LOC100382355 or LOC100284565 or LOC100382355 or LOC100281904 or LOC100382355 or LOC100283281 or LOC100382355 or LOC103628711 or LOC100382355 or LOC100191449 or LOC100382355 or LOC100282899 or LOC100382355 or LOC100279214 or LOC100382355 or LOC103655911 or LOC100382355 or LOC100284226 or LOC100382355 or LOC100502082 or LOC100382355 or LOC103651148 or LOC100382355 or LOC100274120 or LOC100382355 or AC202435.3_FGP003 or LOC100382355 or LOC100284727 or LOC100382355 or LOC100272649 or LOC100382355 or LOC109943621 or LOC100382355 or LOC100276081 or LOC100382355 or LOC100283685 or LOC100382355 or LOC103645542 or LOC100382355 or GRMZM2G351232 or LOC100382355 or LOC100282868 or LOC100382011 or LOC100191994 or LOC100382011 or LOC103625935 or LOC100382011 or LOC100217141 or LOC100382011 or LOC100216660 or LOC100382011 or LOC100193518 or LOC100382011 or LOC100272946 or LOC100382011 or LOC100191759 or LOC100382011 or LOC100285685 or LOC100382011 or LOC100217133 or LOC100382011 or LOC103641008 or LOC100382011 or LOC103641008 or LOC100382011 or LOC100216959 or LOC100382011 or LOC100285316 or LOC100382011 or AC211394.4_FGP004 or LOC100382011 or LOC100285911 or LOC100382011 or LOC100282109 or LOC100382011 or LOC103633566 or LOC100382011 or AC196779.3_FGP003 or LOC100382011 or LOC100191194 or LOC100382011 or LOC100284565 or LOC100382011 or LOC100281904 or LOC100382011 or LOC100283281 or LOC100382011 or LOC103628711 or LOC100382011 or LOC100191449 or LOC100382011 or LOC100282899 or LOC100382011 or LOC100279214 or LOC100382011 or LOC103655911 or LOC100382011 or LOC100284226 or LOC100382011 or LOC100502082 or LOC100382011 or LOC103651148 or LOC100382011 or LOC100274120 or LOC100382011 or AC202435.3_FGP003 or LOC100382011 or LOC100284727 or LOC100382011 or LOC100272649 or LOC100382011 or LOC109943621 or LOC100382011 or LOC100276081 or LOC100382011 or LOC100283685 or LOC100382011 or LOC103645542 or LOC100382011 or GRMZM2G351232 or LOC100382011 or LOC100282868 or LOC100191994 or LOC103625935 or LOC100191994 or LOC100217141 or LOC100191994 or LOC100216660 or LOC100191994 or LOC100193518 or LOC100191994 or LOC100272946 or LOC100191994 or LOC100191759 or LOC100191994 or LOC100285685 or LOC100191994 or LOC100217133 or LOC100191994 or LOC103641008 or LOC100191994 or LOC103641008 or LOC100191994 or LOC100216959 or LOC100191994 or LOC100285316 or LOC100191994 or AC211394.4_FGP004 or LOC100191994 or LOC100285911 or LOC100191994 or LOC100282109 or LOC100191994 or LOC103633566 or LOC100191994 or AC196779.3_FGP003 or LOC100191994 or LOC100191194 or LOC100191994 or LOC100284565 or LOC100191994 or LOC100281904 or LOC100191994 or LOC100283281 or LOC100191994 or LOC103628711 or LOC100191994 or LOC100191449 or LOC100191994 or LOC100282899 or LOC100191994 or LOC100279214 or LOC100191994 or LOC103655911 or LOC100191994 or LOC100284226 or LOC100191994 or LOC100502082 or LOC100191994 or LOC103651148 or LOC100191994 or LOC100274120 or LOC100191994 or AC202435.3_FGP003 or LOC100191994 or LOC100284727 or LOC100191994 or LOC100272649 or LOC100191994 or LOC109943621 or LOC100191994 or LOC100276081 or LOC100191994 or LOC100283685 or LOC100191994 or LOC103645542 or LOC100191994 or GRMZM2G351232 or LOC100191994 or LOC100282868 or LOC103625935 or LOC100217141 or LOC103625935 or LOC100216660 or LOC103625935 or LOC100193518 or LOC103625935 or LOC100272946 or LOC103625935 or LOC100191759 or LOC103625935 or LOC100285685 or LOC103625935 or LOC100217133 or LOC103625935 or LOC103641008 or LOC103625935 or LOC103641008 or LOC103625935 or LOC100216959 or LOC103625935 or LOC100285316 or LOC103625935 or AC211394.4_FGP004 or LOC103625935 or LOC100285911 or LOC103625935 or LOC100282109 or LOC103625935 or LOC103633566 or LOC103625935 or AC196779.3_FGP003 or LOC103625935 or LOC100191194 or LOC103625935 or LOC100284565 or LOC103625935 or LOC100281904 or LOC103625935 or LOC100283281 or LOC103625935 or LOC103628711 or LOC103625935 or LOC100191449 or LOC103625935 or LOC100282899 or LOC103625935 or LOC100279214 or LOC103625935 or LOC103655911 or LOC103625935 or LOC100284226 or LOC103625935 or LOC100502082 or LOC103625935 or LOC103651148 or LOC103625935 or LOC100274120 or LOC103625935 or AC202435.3_FGP003 or LOC103625935 or LOC100284727 or LOC103625935 or LOC100272649 or LOC103625935 or LOC109943621 or LOC103625935 or LOC100276081 or LOC103625935 or LOC100283685 or LOC103625935 or LOC103645542 or LOC103625935 or GRMZM2G351232 or LOC103625935 or LOC100282868 or LOC100217141 or LOC100216660 or LOC100217141 or LOC100193518 or LOC100217141 or LOC100272946 or LOC100217141 or LOC100191759 or LOC100217141 or LOC100285685 or LOC100217141 or LOC100217133 or LOC100217141 or LOC103641008 or LOC100217141 or LOC103641008 or LOC100217141 or LOC100216959 or LOC100217141 or LOC100285316 or LOC100217141 or AC211394.4_FGP004 or LOC100217141 or LOC100285911 or LOC100217141 or LOC100282109 or LOC100217141 or LOC103633566 or LOC100217141 or AC196779.3_FGP003 or LOC100217141 or LOC100191194 or LOC100217141 or LOC100284565 or LOC100217141 or LOC100281904 or LOC100217141 or LOC100283281 or LOC100217141 or LOC103628711 or LOC100217141 or LOC100191449 or LOC100217141 or LOC100282899 or LOC100217141 or LOC100279214 or LOC100217141 or LOC103655911 or LOC100217141 or LOC100284226 or LOC100217141 or LOC100502082 or LOC100217141 or LOC103651148 or LOC100217141 or LOC100274120 or LOC100217141 or AC202435.3_FGP003 or LOC100217141 or LOC100284727 or LOC100217141 or LOC100272649 or LOC100217141 or LOC109943621 or LOC100217141 or LOC100276081 or LOC100217141 or LOC100283685 or LOC100217141 or LOC103645542 or LOC100217141 or GRMZM2G351232 or LOC100217141 or LOC100282868 or LOC100216660 or LOC100193518 or LOC100216660 or LOC100272946 or LOC100216660 or LOC100191759 or LOC100216660 or LOC100285685 or LOC100216660 or LOC100217133 or LOC100216660 or LOC103641008 or LOC100216660 or LOC103641008 or LOC100216660 or LOC100216959 or LOC100216660 or LOC100285316 or LOC100216660 or AC211394.4_FGP004 or LOC100216660 or LOC100285911 or LOC100216660 or LOC100282109 or LOC100216660 or LOC103633566 or LOC100216660 or AC196779.3_FGP003 or LOC100216660 or LOC100191194 or LOC100216660 or LOC100284565 or LOC100216660 or LOC100281904 or LOC100216660 or LOC100283281 or LOC100216660 or LOC103628711 or LOC100216660 or LOC100191449 or LOC100216660 or LOC100282899 or LOC100216660 or LOC100279214 or LOC100216660 or LOC103655911 or LOC100216660 or LOC100284226 or LOC100216660 or LOC100502082 or LOC100216660 or LOC103651148 or LOC100216660 or LOC100274120 or LOC100216660 or AC202435.3_FGP003 or LOC100216660 or LOC100284727 or LOC100216660 or LOC100272649 or LOC100216660 or LOC109943621 or LOC100216660 or LOC100276081 or LOC100216660 or LOC100283685 or LOC100216660 or LOC103645542 or LOC100216660 or GRMZM2G351232 or LOC100216660 or LOC100282868 or LOC100193518 or LOC100272946 or LOC100193518 or LOC100191759 or LOC100193518 or LOC100285685 or LOC100193518 or LOC100217133 or LOC100193518 or LOC103641008 or LOC100193518 or LOC103641008 or LOC100193518 or LOC100216959 or LOC100193518 or LOC100285316 or LOC100193518 or AC211394.4_FGP004 or LOC100193518 or LOC100285911 or LOC100193518 or LOC100282109 or LOC100193518 or LOC103633566 or LOC100193518 or AC196779.3_FGP003 or LOC100193518 or LOC100191194 or LOC100193518 or LOC100284565 or LOC100193518 or LOC100281904 or LOC100193518 or LOC100283281 or LOC100193518 or LOC103628711 or LOC100193518 or LOC100191449 or LOC100193518 or LOC100282899 or LOC100193518 or LOC100279214 or LOC100193518 or LOC103655911 or LOC100193518 or LOC100284226 or LOC100193518 or LOC100502082 or LOC100193518 or LOC103651148 or LOC100193518 or LOC100274120 or LOC100193518 or AC202435.3_FGP003 or LOC100193518 or LOC100284727 or LOC100193518 or LOC100272649 or LOC100193518 or LOC109943621 or LOC100193518 or LOC100276081 or LOC100193518 or LOC100283685 or LOC100193518 or LOC103645542 or LOC100193518 or GRMZM2G351232 or LOC100193518 or LOC100282868 or LOC100272946 or LOC100191759 or LOC100272946 or LOC100285685 or LOC100272946 or LOC100217133 or LOC100272946 or LOC103641008 or LOC100272946 or LOC103641008 or LOC100272946 or LOC100216959 or LOC100272946 or LOC100285316 or LOC100272946 or AC211394.4_FGP004 or LOC100272946 or LOC100285911 or LOC100272946 or LOC100282109 or LOC100272946 or LOC103633566 or LOC100272946 or AC196779.3_FGP003 or LOC100272946 or LOC100191194 or LOC100272946 or LOC100284565 or LOC100272946 or LOC100281904 or LOC100272946 or LOC100283281 or LOC100272946 or LOC103628711 or LOC100272946 or LOC100191449 or LOC100272946 or LOC100282899 or LOC100272946 or LOC100279214 or LOC100272946 or LOC103655911 or LOC100272946 or LOC100284226 or LOC100272946 or LOC100502082 or LOC100272946 or LOC103651148 or LOC100272946 or LOC100274120 or LOC100272946 or AC202435.3_FGP003 or LOC100272946 or LOC100284727 or LOC100272946 or LOC100272649 or LOC100272946 or LOC109943621 or LOC100272946 or LOC100276081 or LOC100272946 or LOC100283685 or LOC100272946 or LOC103645542 or LOC100272946 or GRMZM2G351232 or LOC100272946 or LOC100282868 or LOC100191759 or LOC100285685 or LOC100191759 or LOC100217133 or LOC100191759 or LOC103641008 or LOC100191759 or LOC103641008 or LOC100191759 or LOC100216959 or LOC100191759 or LOC100285316 or LOC100191759 or AC211394.4_FGP004 or LOC100191759 or LOC100285911 or LOC100191759 or LOC100282109 or LOC100191759 or LOC103633566 or LOC100191759 or AC196779.3_FGP003 or LOC100191759 or LOC100191194 or LOC100191759 or LOC100284565 or LOC100191759 or LOC100281904 or LOC100191759 or LOC100283281 or LOC100191759 or LOC103628711 or LOC100191759 or LOC100191449 or LOC100191759 or LOC100282899 or LOC100191759 or LOC100279214 or LOC100191759 or LOC103655911 or LOC100191759 or LOC100284226 or LOC100191759 or LOC100502082 or LOC100191759 or LOC103651148 or LOC100191759 or LOC100274120 or LOC100191759 or AC202435.3_FGP003 or LOC100191759 or LOC100284727 or LOC100191759 or LOC100272649 or LOC100191759 or LOC109943621 or LOC100191759 or LOC100276081 or LOC100191759 or LOC100283685 or LOC100191759 or LOC103645542 or LOC100191759 or GRMZM2G351232 or LOC100191759 or LOC100282868 or LOC100285685 or LOC100217133 or LOC100285685 or LOC103641008 or LOC100285685 or LOC103641008 or LOC100285685 or LOC100216959 or LOC100285685 or LOC100285316 or LOC100285685 or AC211394.4_FGP004 or LOC100285685 or LOC100285911 or LOC100285685 or LOC100282109 or LOC100285685 or LOC103633566 or LOC100285685 or AC196779.3_FGP003 or LOC100285685 or LOC100191194 or LOC100285685 or LOC100284565 or LOC100285685 or LOC100281904 or LOC100285685 or LOC100283281 or LOC100285685 or LOC103628711 or LOC100285685 or LOC100191449 or LOC100285685 or LOC100282899 or LOC100285685 or LOC100279214 or LOC100285685 or LOC103655911 or LOC100285685 or LOC100284226 or LOC100285685 or LOC100502082 or LOC100285685 or LOC103651148 or LOC100285685 or LOC100274120 or LOC100285685 or AC202435.3_FGP003 or LOC100285685 or LOC100284727 or LOC100285685 or LOC100272649 or LOC100285685 or LOC109943621 or LOC100285685 or LOC100276081 or LOC100285685 or LOC100283685 or LOC100285685 or LOC103645542 or LOC100285685 or GRMZM2G351232 or LOC100285685 or LOC100282868 or LOC100217133 or LOC103641008 or LOC100217133 or LOC103641008 or LOC100217133 or LOC100216959 or LOC100217133 or LOC100285316 or LOC100217133 or AC211394.4_FGP004 or LOC100217133 or LOC100285911 or LOC100217133 or LOC100282109 or LOC100217133 or LOC103633566 or LOC100217133 or AC196779.3_FGP003 or LOC100217133 or LOC100191194 or LOC100217133 or LOC100284565 or LOC100217133 or LOC100281904 or LOC100217133 or LOC100283281 or LOC100217133 or LOC103628711 or LOC100217133 or LOC100191449 or LOC100217133 or LOC100282899 or LOC100217133 or LOC100279214 or LOC100217133 or LOC103655911 or LOC100217133 or LOC100284226 or LOC100217133 or LOC100502082 or LOC100217133 or LOC103651148 or LOC100217133 or LOC100274120 or LOC100217133 or AC202435.3_FGP003 or LOC100217133 or LOC100284727 or LOC100217133 or LOC100272649 or LOC100217133 or LOC109943621 or LOC100217133 or LOC100276081 or LOC100217133 or LOC100283685 or LOC100217133 or LOC103645542 or LOC100217133 or GRMZM2G351232 or LOC100217133 or LOC100282868 or LOC103641008 or LOC103641008 or LOC103641008 or LOC100216959 or LOC103641008 or LOC100285316 or LOC103641008 or AC211394.4_FGP004 or LOC103641008 or LOC100285911 or LOC103641008 or LOC100282109 or LOC103641008 or LOC103633566 or LOC103641008 or AC196779.3_FGP003 or LOC103641008 or LOC100191194 or LOC103641008 or LOC100284565 or LOC103641008 or LOC100281904 or LOC103641008 or LOC100283281 or LOC103641008 or LOC103628711 or LOC103641008 or LOC100191449 or LOC103641008 or LOC100282899 or LOC103641008 or LOC100279214 or LOC103641008 or LOC103655911 or LOC103641008 or LOC100284226 or LOC103641008 or LOC100502082 or LOC103641008 or LOC103651148 or LOC103641008 or LOC100274120 or LOC103641008 or AC202435.3_FGP003 or LOC103641008 or LOC100284727 or LOC103641008 or LOC100272649 or LOC103641008 or LOC109943621 or LOC103641008 or LOC100276081 or LOC103641008 or LOC100283685 or LOC103641008 or LOC103645542 or LOC103641008 or GRMZM2G351232 or LOC103641008 or LOC100282868 or LOC103641008 or LOC100216959 or LOC103641008 or LOC100285316 or LOC103641008 or AC211394.4_FGP004 or LOC103641008 or LOC100285911 or LOC103641008 or LOC100282109 or LOC103641008 or LOC103633566 or LOC103641008 or AC196779.3_FGP003 or LOC103641008 or LOC100191194 or LOC103641008 or LOC100284565 or LOC103641008 or LOC100281904 or LOC103641008 or LOC100283281 or LOC103641008 or LOC103628711 or LOC103641008 or LOC100191449 or LOC103641008 or LOC100282899 or LOC103641008 or LOC100279214 or LOC103641008 or LOC103655911 or LOC103641008 or LOC100284226 or LOC103641008 or LOC100502082 or LOC103641008 or LOC103651148 or LOC103641008 or LOC100274120 or LOC103641008 or AC202435.3_FGP003 or LOC103641008 or LOC100284727 or LOC103641008 or LOC100272649 or LOC103641008 or LOC109943621 or LOC103641008 or LOC100276081 or LOC103641008 or LOC100283685 or LOC103641008 or LOC103645542 or LOC103641008 or GRMZM2G351232 or LOC103641008 or LOC100282868 or LOC100216959 or LOC100285316 or LOC100216959 or AC211394.4_FGP004 or LOC100216959 or LOC100285911 or LOC100216959 or LOC100282109 or LOC100216959 or LOC103633566 or LOC100216959 or AC196779.3_FGP003 or LOC100216959 or LOC100191194 or LOC100216959 or LOC100284565 or LOC100216959 or LOC100281904 or LOC100216959 or LOC100283281 or LOC100216959 or LOC103628711 or LOC100216959 or LOC100191449 or LOC100216959 or LOC100282899 or LOC100216959 or LOC100279214 or LOC100216959 or LOC103655911 or LOC100216959 or LOC100284226 or LOC100216959 or LOC100502082 or LOC100216959 or LOC103651148 or LOC100216959 or LOC100274120 or LOC100216959 or AC202435.3_FGP003 or LOC100216959 or LOC100284727 or LOC100216959 or LOC100272649 or LOC100216959 or LOC109943621 or LOC100216959 or LOC100276081 or LOC100216959 or LOC100283685 or LOC100216959 or LOC103645542 or LOC100216959 or GRMZM2G351232 or LOC100216959 or LOC100282868 or LOC100285316 or AC211394.4_FGP004 or LOC100285316 or LOC100285911 or LOC100285316 or LOC100282109 or LOC100285316 or LOC103633566 or LOC100285316 or AC196779.3_FGP003 or LOC100285316 or LOC100191194 or LOC100285316 or LOC100284565 or LOC100285316 or LOC100281904 or LOC100285316 or LOC100283281 or LOC100285316 or LOC103628711 or LOC100285316 or LOC100191449 or LOC100285316 or LOC100282899 or LOC100285316 or LOC100279214 or LOC100285316 or LOC103655911 or LOC100285316 or LOC100284226 or LOC100285316 or LOC100502082 or LOC100285316 or LOC103651148 or LOC100285316 or LOC100274120 or LOC100285316 or AC202435.3_FGP003 or LOC100285316 or LOC100284727 or LOC100285316 or LOC100272649 or LOC100285316 or LOC109943621 or LOC100285316 or LOC100276081 or LOC100285316 or LOC100283685 or LOC100285316 or LOC103645542 or LOC100285316 or GRMZM2G351232 or LOC100285316 or LOC100282868 or AC211394.4_FGP004 or LOC100285911 or AC211394.4_FGP004 or LOC100282109 or AC211394.4_FGP004 or LOC103633566 or AC211394.4_FGP004 or AC196779.3_FGP003 or AC211394.4_FGP004 or LOC100191194 or AC211394.4_FGP004 or LOC100284565 or AC211394.4_FGP004 or LOC100281904 or AC211394.4_FGP004 or LOC100283281 or AC211394.4_FGP004 or LOC103628711 or AC211394.4_FGP004 or LOC100191449 or AC211394.4_FGP004 or LOC100282899 or AC211394.4_FGP004 or LOC100279214 or AC211394.4_FGP004 or LOC103655911 or AC211394.4_FGP004 or LOC100284226 or AC211394.4_FGP004 or LOC100502082 or AC211394.4_FGP004 or LOC103651148 or AC211394.4_FGP004 or LOC100274120 or AC211394.4_FGP004 or AC202435.3_FGP003 or AC211394.4_FGP004 or LOC100284727 or AC211394.4_FGP004 or LOC100272649 or AC211394.4_FGP004 or LOC109943621 or AC211394.4_FGP004 or LOC100276081 or AC211394.4_FGP004 or LOC100283685 or AC211394.4_FGP004 or LOC103645542 or AC211394.4_FGP004 or GRMZM2G351232 or AC211394.4_FGP004 or LOC100282868 or LOC100285911 or LOC100282109 or LOC100285911 or LOC103633566 or LOC100285911 or AC196779.3_FGP003 or LOC100285911 or LOC100191194 or LOC100285911 or LOC100284565 or LOC100285911 or LOC100281904 or LOC100285911 or LOC100283281 or LOC100285911 or LOC103628711 or LOC100285911 or LOC100191449 or LOC100285911 or LOC100282899 or LOC100285911 or LOC100279214 or LOC100285911 or LOC103655911 or LOC100285911 or LOC100284226 or LOC100285911 or LOC100502082 or LOC100285911 or LOC103651148 or LOC100285911 or LOC100274120 or LOC100285911 or AC202435.3_FGP003 or LOC100285911 or LOC100284727 or LOC100285911 or LOC100272649 or LOC100285911 or LOC109943621 or LOC100285911 or LOC100276081 or LOC100285911 or LOC100283685 or LOC100285911 or LOC103645542 or LOC100285911 or GRMZM2G351232 or LOC100285911 or LOC100282868 or LOC100282109 or LOC103633566 or LOC100282109 or AC196779.3_FGP003 or LOC100282109 or LOC100191194 or LOC100282109 or LOC100284565 or LOC100282109 or LOC100281904 or LOC100282109 or LOC100283281 or LOC100282109 or LOC103628711 or LOC100282109 or LOC100191449 or LOC100282109 or LOC100282899 or LOC100282109 or LOC100279214 or LOC100282109 or LOC103655911 or LOC100282109 or LOC100284226 or LOC100282109 or LOC100502082 or LOC100282109 or LOC103651148 or LOC100282109 or LOC100274120 or LOC100282109 or AC202435.3_FGP003 or LOC100282109 or LOC100284727 or LOC100282109 or LOC100272649 or LOC100282109 or LOC109943621 or LOC100282109 or LOC100276081 or LOC100282109 or LOC100283685 or LOC100282109 or LOC103645542 or LOC100282109 or GRMZM2G351232 or LOC100282109 or LOC100282868 or LOC103633566 or AC196779.3_FGP003 or LOC103633566 or LOC100191194 or LOC103633566 or LOC100284565 or LOC103633566 or LOC100281904 or LOC103633566 or LOC100283281 or LOC103633566 or LOC103628711 or LOC103633566 or LOC100191449 or LOC103633566 or LOC100282899 or LOC103633566 or LOC100279214 or LOC103633566 or LOC103655911 or LOC103633566 or LOC100284226 or LOC103633566 or LOC100502082 or LOC103633566 or LOC103651148 or LOC103633566 or LOC100274120 or LOC103633566 or AC202435.3_FGP003 or LOC103633566 or LOC100284727 or LOC103633566 or LOC100272649 or LOC103633566 or LOC109943621 or LOC103633566 or LOC100276081 or LOC103633566 or LOC100283685 or LOC103633566 or LOC103645542 or LOC103633566 or GRMZM2G351232 or LOC103633566 or LOC100282868 or AC196779.3_FGP003 or LOC100191194 or AC196779.3_FGP003 or LOC100284565 or AC196779.3_FGP003 or LOC100281904 or AC196779.3_FGP003 or LOC100283281 or AC196779.3_FGP003 or LOC103628711 or AC196779.3_FGP003 or LOC100191449 or AC196779.3_FGP003 or LOC100282899 or AC196779.3_FGP003 or LOC100279214 or AC196779.3_FGP003 or LOC103655911 or AC196779.3_FGP003 or LOC100284226 or AC196779.3_FGP003 or LOC100502082 or AC196779.3_FGP003 or LOC103651148 or AC196779.3_FGP003 or LOC100274120 or AC196779.3_FGP003 or AC202435.3_FGP003 or AC196779.3_FGP003 or LOC100284727 or AC196779.3_FGP003 or LOC100272649 or AC196779.3_FGP003 or LOC109943621 or AC196779.3_FGP003 or LOC100276081 or AC196779.3_FGP003 or LOC100283685 or AC196779.3_FGP003 or LOC103645542 or AC196779.3_FGP003 or GRMZM2G351232 or AC196779.3_FGP003 or LOC100282868 or LOC100191194 or LOC100284565 or LOC100191194 or LOC100281904 or LOC100191194 or LOC100283281 or LOC100191194 or LOC103628711 or LOC100191194 or LOC100191449 or LOC100191194 or LOC100282899 or LOC100191194 or LOC100279214 or LOC100191194 or LOC103655911 or LOC100191194 or LOC100284226 or LOC100191194 or LOC100502082 or LOC100191194 or LOC103651148 or LOC100191194 or LOC100274120 or LOC100191194 or AC202435.3_FGP003 or LOC100191194 or LOC100284727 or LOC100191194 or LOC100272649 or LOC100191194 or LOC109943621 or LOC100191194 or LOC100276081 or LOC100191194 or LOC100283685 or LOC100191194 or LOC103645542 or LOC100191194 or GRMZM2G351232 or LOC100191194 or LOC100282868 or LOC100284565 or LOC100281904 or LOC100284565 or LOC100283281 or LOC100284565 or LOC103628711 or LOC100284565 or LOC100191449 or LOC100284565 or LOC100282899 or LOC100284565 or LOC100279214 or LOC100284565 or LOC103655911 or LOC100284565 or LOC100284226 or LOC100284565 or LOC100502082 or LOC100284565 or LOC103651148 or LOC100284565 or LOC100274120 or LOC100284565 or AC202435.3_FGP003 or LOC100284565 or LOC100284727 or LOC100284565 or LOC100272649 or LOC100284565 or LOC109943621 or LOC100284565 or LOC100276081 or LOC100284565 or LOC100283685 or LOC100284565 or LOC103645542 or LOC100284565 or GRMZM2G351232 or LOC100284565 or LOC100282868 or LOC100281904 or LOC100283281 or LOC100281904 or LOC103628711 or LOC100281904 or LOC100191449 or LOC100281904 or LOC100282899 or LOC100281904 or LOC100279214 or LOC100281904 or LOC103655911 or LOC100281904 or LOC100284226 or LOC100281904 or LOC100502082 or LOC100281904 or LOC103651148 or LOC100281904 or LOC100274120 or LOC100281904 or AC202435.3_FGP003 or LOC100281904 or LOC100284727 or LOC100281904 or LOC100272649 or LOC100281904 or LOC109943621 or LOC100281904 or LOC100276081 or LOC100281904 or LOC100283685 or LOC100281904 or LOC103645542 or LOC100281904 or GRMZM2G351232 or LOC100281904 or LOC100282868 or LOC100283281 or LOC103628711 or LOC100283281 or LOC100191449 or LOC100283281 or LOC100282899 or LOC100283281 or LOC100279214 or LOC100283281 or LOC103655911 or LOC100283281 or LOC100284226 or LOC100283281 or LOC100502082 or LOC100283281 or LOC103651148 or LOC100283281 or LOC100274120 or LOC100283281 or AC202435.3_FGP003 or LOC100283281 or LOC100284727 or LOC100283281 or LOC100272649 or LOC100283281 or LOC109943621 or LOC100283281 or LOC100276081 or LOC100283281 or LOC100283685 or LOC100283281 or LOC103645542 or LOC100283281 or GRMZM2G351232 or LOC100283281 or LOC100282868 or LOC103628711 or LOC100191449 or LOC103628711 or LOC100282899 or LOC103628711 or LOC100279214 or LOC103628711 or LOC103655911 or LOC103628711 or LOC100284226 or LOC103628711 or LOC100502082 or LOC103628711 or LOC103651148 or LOC103628711 or LOC100274120 or LOC103628711 or AC202435.3_FGP003 or LOC103628711 or LOC100284727 or LOC103628711 or LOC100272649 or LOC103628711 or LOC109943621 or LOC103628711 or LOC100276081 or LOC103628711 or LOC100283685 or LOC103628711 or LOC103645542 or LOC103628711 or GRMZM2G351232 or LOC103628711 or LOC100282868 or LOC100191449 or LOC100282899 or LOC100191449 or LOC100279214 or LOC100191449 or LOC103655911 or LOC100191449 or LOC100284226 or LOC100191449 or LOC100502082 or LOC100191449 or LOC103651148 or LOC100191449 or LOC100274120 or LOC100191449 or AC202435.3_FGP003 or LOC100191449 or LOC100284727 or LOC100191449 or LOC100272649 or LOC100191449 or LOC109943621 or LOC100191449 or LOC100276081 or LOC100191449 or LOC100283685 or LOC100191449 or LOC103645542 or LOC100191449 or GRMZM2G351232 or LOC100191449 or LOC100282868 or LOC100282899 or LOC100279214 or LOC100282899 or LOC103655911 or LOC100282899 or LOC100284226 or LOC100282899 or LOC100502082 or LOC100282899 or LOC103651148 or LOC100282899 or LOC100274120 or LOC100282899 or AC202435.3_FGP003 or LOC100282899 or LOC100284727 or LOC100282899 or LOC100272649 or LOC100282899 or LOC109943621 or LOC100282899 or LOC100276081 or LOC100282899 or LOC100283685 or LOC100282899 or LOC103645542 or LOC100282899 or GRMZM2G351232 or LOC100282899 or LOC100282868 or LOC100279214 or LOC103655911 or LOC100279214 or LOC100284226 or LOC100279214 or LOC100502082 or LOC100279214 or LOC103651148 or LOC100279214 or LOC100274120 or LOC100279214 or AC202435.3_FGP003 or LOC100279214 or LOC100284727 or LOC100279214 or LOC100272649 or LOC100279214 or LOC109943621 or LOC100279214 or LOC100276081 or LOC100279214 or LOC100283685 or LOC100279214 or LOC103645542 or LOC100279214 or GRMZM2G351232 or LOC100279214 or LOC100282868 or LOC103655911 or LOC100284226 or LOC103655911 or LOC100502082 or LOC103655911 or LOC103651148 or LOC103655911 or LOC100274120 or LOC103655911 or AC202435.3_FGP003 or LOC103655911 or LOC100284727 or LOC103655911 or LOC100272649 or LOC103655911 or LOC109943621 or LOC103655911 or LOC100276081 or LOC103655911 or LOC100283685 or LOC103655911 or LOC103645542 or LOC103655911 or GRMZM2G351232 or LOC103655911 or LOC100282868 or LOC100284226 or LOC100502082 or LOC100284226 or LOC103651148 or LOC100284226 or LOC100274120 or LOC100284226 or AC202435.3_FGP003 or LOC100284226 or LOC100284727 or LOC100284226 or LOC100272649 or LOC100284226 or LOC109943621 or LOC100284226 or LOC100276081 or LOC100284226 or LOC100283685 or LOC100284226 or LOC103645542 or LOC100284226 or GRMZM2G351232 or LOC100284226 or LOC100282868 or LOC100502082 or LOC103651148 or LOC100502082 or LOC100274120 or LOC100502082 or AC202435.3_FGP003 or LOC100502082 or LOC100284727 or LOC100502082 or LOC100272649 or LOC100502082 or LOC109943621 or LOC100502082 or LOC100276081 or LOC100502082 or LOC100283685 or LOC100502082 or LOC103645542 or LOC100502082 or GRMZM2G351232 or LOC100502082 or LOC100282868 or LOC103651148 or LOC100274120 or LOC103651148 or AC202435.3_FGP003 or LOC103651148 or LOC100284727 or LOC103651148 or LOC100272649 or LOC103651148 or LOC109943621 or LOC103651148 or LOC100276081 or LOC103651148 or LOC100283685 or LOC103651148 or LOC103645542 or LOC103651148 or GRMZM2G351232 or LOC103651148 or LOC100282868 or LOC100274120 or AC202435.3_FGP003 or LOC100274120 or LOC100284727 or LOC100274120 or LOC100272649 or LOC100274120 or LOC109943621 or LOC100274120 or LOC100276081 or LOC100274120 or LOC100283685 or LOC100274120 or LOC103645542 or LOC100274120 or GRMZM2G351232 or LOC100274120 or LOC100282868 or AC202435.3_FGP003 or LOC100284727 or AC202435.3_FGP003 or LOC100272649 or AC202435.3_FGP003 or LOC109943621 or AC202435.3_FGP003 or LOC100276081 or AC202435.3_FGP003 or LOC100283685 or AC202435.3_FGP003 or LOC103645542 or AC202435.3_FGP003 or GRMZM2G351232 or AC202435.3_FGP003 or LOC100282868 or LOC100284727 or LOC100272649 or LOC100284727 or LOC109943621 or LOC100284727 or LOC100276081 or LOC100284727 or LOC100283685 or LOC100284727 or LOC103645542 or LOC100284727 or GRMZM2G351232 or LOC100284727 or LOC100282868 or LOC100272649 or LOC109943621 or LOC100272649 or LOC100276081 or LOC100272649 or LOC100283685 or LOC100272649 or LOC103645542 or LOC100272649 or GRMZM2G351232 or LOC100272649 or LOC100282868 or LOC109943621 or LOC100276081 or LOC109943621 or LOC100283685 or LOC109943621 or LOC103645542 or LOC109943621 or GRMZM2G351232 or LOC109943621 or LOC100282868 or LOC100276081 or LOC100283685 or LOC100276081 or LOC103645542 or LOC100276081 or GRMZM2G351232 or LOC100276081 or LOC100282868 or LOC100283685 or LOC103645542 or LOC100283685 or GRMZM2G351232 or LOC100283685 or LOC100282868 or LOC103645542 or GRMZM2G351232 or LOC103645542 or LOC100282868 or GRMZM2G351232 or LOC100282868.
- NADP + Alditols ⇌ NADPH + Aldoses in the  Bundle sheath cytosol. MR00110[c], encoded by LOC100037812 or AF466202.2_FGP007.
- NADP + Alditols ⇌ NADPH + Aldoses in the  Mesophyll cytosol. MR00110[d], encoded by LOC100037812 or AF466202.2_FGP007.
- H2O + NAD + Aldehyde ⇌ H+ + NADH + Acid in the  Bundle sheath mitochondria. MR00111[m], encoded by rf2 or LOC542567.
- H2O + NAD + Aldehyde ⇌ H+ + NADH + Acid in the  Mesophyll mitochondria. MR00111[n], encoded by rf2 or LOC542567.
- H2O + N-Substituted-Aminoacyl-tRNA ⇌ tRNA + N-Substituted-Amino-Acids in the  Bundle sheath cytosol. MR00115[c], encoded by LOC100283840 or LOC103635865 or LOC100283840 or AC186585.4_FGP002 or LOC100283840 or LOC103645975 or LOC100283840 or crs2 or LOC100283840 or LOC103630687 or LOC100283840 or LOC100281887 or LOC100283840 or LOC100217227 or LOC103635865 or AC186585.4_FGP002 or LOC103635865 or LOC103645975 or LOC103635865 or crs2 or LOC103635865 or LOC103630687 or LOC103635865 or LOC100281887 or LOC103635865 or LOC100217227 or AC186585.4_FGP002 or LOC103645975 or AC186585.4_FGP002 or crs2 or AC186585.4_FGP002 or LOC103630687 or AC186585.4_FGP002 or LOC100281887 or AC186585.4_FGP002 or LOC100217227 or LOC103645975 or crs2 or LOC103645975 or LOC103630687 or LOC103645975 or LOC100281887 or LOC103645975 or LOC100217227 or crs2 or LOC103630687 or crs2 or LOC100281887 or crs2 or LOC100217227 or LOC103630687 or LOC100281887 or LOC103630687 or LOC100217227 or LOC100281887 or LOC100217227.
- H2O + N-Substituted Aminoacyl-tRNA ⇌ tRNA + N-Substituted Amino Acid in the  Bundle sheath cytosol. Aminoacyl-tRNA aminoacylhydrolase, encoded by AC205502.4_FG003 or LOC100283840.
- H2O + N-Substituted-Aminoacyl-tRNA ⇌ tRNA + N-Substituted-Amino-Acids in the  Mesophyll cytosol. MR00115[d], encoded by LOC100283840 or LOC103635865 or LOC100283840 or AC186585.4_FGP002 or LOC100283840 or LOC103645975 or LOC100283840 or crs2 or LOC100283840 or LOC103630687 or LOC100283840 or LOC100281887 or LOC100283840 or LOC100217227 or LOC103635865 or AC186585.4_FGP002 or LOC103635865 or LOC103645975 or LOC103635865 or crs2 or LOC103635865 or LOC103630687 or LOC103635865 or LOC100281887 or LOC103635865 or LOC100217227 or AC186585.4_FGP002 or LOC103645975 or AC186585.4_FGP002 or crs2 or AC186585.4_FGP002 or LOC103630687 or AC186585.4_FGP002 or LOC100281887 or AC186585.4_FGP002 or LOC100217227 or LOC103645975 or crs2 or LOC103645975 or LOC103630687 or LOC103645975 or LOC100281887 or LOC103645975 or LOC100217227 or crs2 or LOC103630687 or crs2 or LOC100281887 or crs2 or LOC100217227 or LOC103630687 or LOC100281887 or LOC103630687 or LOC100217227 or LOC100281887 or LOC100217227.
- H2O + N-Substituted Aminoacyl-tRNA ⇌ tRNA + N-Substituted Amino Acid in the  Mesophyll cytosol. Aminoacyl-tRNA aminoacylhydrolase, encoded by AC205502.4_FG003 or LOC100283840.
- H2O + Oxygen + Aryl-Aldehyde ⇌ Hydrogen Peroxide + Aromatic-Acid in the  Bundle sheath cytosol. MR00118[c], encoded by GRMZM2G002315 or LOC103631977 or GRMZM2G002315 or LOC103631977 or GRMZM2G002315 or LOC100384384 or GRMZM2G002315 or AO2 or GRMZM2G002315 or AO2 or GRMZM2G002315 or GRMZM2G019799 or GRMZM2G002315 or AO1 or GRMZM2G002315 or LOC103644157 or LOC103631977 or LOC103631977 or LOC103631977 or LOC100384384 or LOC103631977 or AO2 or LOC103631977 or AO2 or LOC103631977 or GRMZM2G019799 or LOC103631977 or AO1 or LOC103631977 or LOC103644157 or LOC103631977 or LOC100384384 or LOC103631977 or AO2 or LOC103631977 or AO2 or LOC103631977 or GRMZM2G019799 or LOC103631977 or AO1 or LOC103631977 or LOC103644157 or LOC100384384 or AO2 or LOC100384384 or AO2 or LOC100384384 or GRMZM2G019799 or LOC100384384 or AO1 or LOC100384384 or LOC103644157 or AO2 or AO2 or AO2 or GRMZM2G019799 or AO2 or AO1 or AO2 or LOC103644157 or AO2 or GRMZM2G019799 or AO2 or AO1 or AO2 or LOC103644157 or GRMZM2G019799 or AO1 or GRMZM2G019799 or LOC103644157 or AO1 or LOC103644157.
- H2O + Oxygen + Aryl-Aldehyde ⇌ Hydrogen Peroxide + Aromatic-Acid in the  Mesophyll cytosol. MR00118[d], encoded by GRMZM2G002315 or LOC103631977 or GRMZM2G002315 or LOC103631977 or GRMZM2G002315 or LOC100384384 or GRMZM2G002315 or AO2 or GRMZM2G002315 or AO2 or GRMZM2G002315 or GRMZM2G019799 or GRMZM2G002315 or AO1 or GRMZM2G002315 or LOC103644157 or LOC103631977 or LOC103631977 or LOC103631977 or LOC100384384 or LOC103631977 or AO2 or LOC103631977 or AO2 or LOC103631977 or GRMZM2G019799 or LOC103631977 or AO1 or LOC103631977 or LOC103644157 or LOC103631977 or LOC100384384 or LOC103631977 or AO2 or LOC103631977 or AO2 or LOC103631977 or GRMZM2G019799 or LOC103631977 or AO1 or LOC103631977 or LOC103644157 or LOC100384384 or AO2 or LOC100384384 or AO2 or LOC100384384 or GRMZM2G019799 or LOC100384384 or AO1 or LOC100384384 or LOC103644157 or AO2 or AO2 or AO2 or GRMZM2G019799 or AO2 or AO1 or AO2 or LOC103644157 or AO2 or GRMZM2G019799 or AO2 or AO1 or AO2 or LOC103644157 or GRMZM2G019799 or AO1 or GRMZM2G019799 or LOC103644157 or AO1 or LOC103644157.
- ATP + Asn + H+ + Calcitriol → Diphosphate + AMP + Charged-Asn-tRNAs in the  Bundle sheath cytosol. MR00119[c], encoded by LOC100279253 or LOC100281485 or LOC100279253 or LOC103633183 or LOC100279253 or LOC100283444 or LOC100279253 or LOC100382529 or LOC100279253 or LOC100382529 or LOC100279253 or LOC100217176 or LOC100279253 or LOC100217176 or LOC100279253 or LOC103645723 or LOC100279253 or LOC103645723 or LOC100281485 or LOC103633183 or LOC100281485 or LOC100283444 or LOC100281485 or LOC100382529 or LOC100281485 or LOC100382529 or LOC100281485 or LOC100217176 or LOC100281485 or LOC100217176 or LOC100281485 or LOC103645723 or LOC100281485 or LOC103645723 or LOC103633183 or LOC100283444 or LOC103633183 or LOC100382529 or LOC103633183 or LOC100382529 or LOC103633183 or LOC100217176 or LOC103633183 or LOC100217176 or LOC103633183 or LOC103645723 or LOC103633183 or LOC103645723 or LOC100283444 or LOC100382529 or LOC100283444 or LOC100382529 or LOC100283444 or LOC100217176 or LOC100283444 or LOC100217176 or LOC100283444 or LOC103645723 or LOC100283444 or LOC103645723 or LOC100382529 or LOC100382529 or LOC100382529 or LOC100217176 or LOC100382529 or LOC100217176 or LOC100382529 or LOC103645723 or LOC100382529 or LOC103645723 or LOC100382529 or LOC100217176 or LOC100382529 or LOC100217176 or LOC100382529 or LOC103645723 or LOC100382529 or LOC103645723 or LOC100217176 or LOC100217176 or LOC100217176 or LOC103645723 or LOC100217176 or LOC103645723 or LOC100217176 or LOC103645723 or LOC100217176 or LOC103645723 or LOC103645723 or LOC103645723.
- ATP + Asn + Calcitriol + H+ → AMP + Diphosphate + Charged-Asn-tRNAs in the  Bundle Sheath Peroxisome. MR00119[x], encoded by LOC100279253 or LOC100281485 or LOC100279253 or LOC103633183 or LOC100279253 or LOC100283444 or LOC100279253 or LOC100382529 or LOC100279253 or LOC100382529 or LOC100279253 or LOC100217176 or LOC100279253 or LOC100217176 or LOC100279253 or LOC103645723 or LOC100279253 or LOC103645723 or LOC100281485 or LOC103633183 or LOC100281485 or LOC100283444 or LOC100281485 or LOC100382529 or LOC100281485 or LOC100382529 or LOC100281485 or LOC100217176 or LOC100281485 or LOC100217176 or LOC100281485 or LOC103645723 or LOC100281485 or LOC103645723 or LOC103633183 or LOC100283444 or LOC103633183 or LOC100382529 or LOC103633183 or LOC100382529 or LOC103633183 or LOC100217176 or LOC103633183 or LOC100217176 or LOC103633183 or LOC103645723 or LOC103633183 or LOC103645723 or LOC100283444 or LOC100382529 or LOC100283444 or LOC100382529 or LOC100283444 or LOC100217176 or LOC100283444 or LOC100217176 or LOC100283444 or LOC103645723 or LOC100283444 or LOC103645723 or LOC100382529 or LOC100382529 or LOC100382529 or LOC100217176 or LOC100382529 or LOC100217176 or LOC100382529 or LOC103645723 or LOC100382529 or LOC103645723 or LOC100382529 or LOC100217176 or LOC100382529 or LOC100217176 or LOC100382529 or LOC103645723 or LOC100382529 or LOC103645723 or LOC100217176 or LOC100217176 or LOC100217176 or LOC103645723 or LOC100217176 or LOC103645723 or LOC100217176 or LOC103645723 or LOC100217176 or LOC103645723 or LOC103645723 or LOC103645723.
- ATP + Asn + H+ + Calcitriol → Diphosphate + AMP + Charged-Asn-tRNAs in the  Mesophyll cytosol. MR00119[d], encoded by LOC100279253 or LOC100281485 or LOC100279253 or LOC103633183 or LOC100279253 or LOC100283444 or LOC100279253 or LOC100382529 or LOC100279253 or LOC100382529 or LOC100279253 or LOC100217176 or LOC100279253 or LOC100217176 or LOC100279253 or LOC103645723 or LOC100279253 or LOC103645723 or LOC100281485 or LOC103633183 or LOC100281485 or LOC100283444 or LOC100281485 or LOC100382529 or LOC100281485 or LOC100382529 or LOC100281485 or LOC100217176 or LOC100281485 or LOC100217176 or LOC100281485 or LOC103645723 or LOC100281485 or LOC103645723 or LOC103633183 or LOC100283444 or LOC103633183 or LOC100382529 or LOC103633183 or LOC100382529 or LOC103633183 or LOC100217176 or LOC103633183 or LOC100217176 or LOC103633183 or LOC103645723 or LOC103633183 or LOC103645723 or LOC100283444 or LOC100382529 or LOC100283444 or LOC100382529 or LOC100283444 or LOC100217176 or LOC100283444 or LOC100217176 or LOC100283444 or LOC103645723 or LOC100283444 or LOC103645723 or LOC100382529 or LOC100382529 or LOC100382529 or LOC100217176 or LOC100382529 or LOC100217176 or LOC100382529 or LOC103645723 or LOC100382529 or LOC103645723 or LOC100382529 or LOC100217176 or LOC100382529 or LOC100217176 or LOC100382529 or LOC103645723 or LOC100382529 or LOC103645723 or LOC100217176 or LOC100217176 or LOC100217176 or LOC103645723 or LOC100217176 or LOC103645723 or LOC100217176 or LOC103645723 or LOC100217176 or LOC103645723 or LOC103645723 or LOC103645723.